One subsystem of Path2Models BMID000000142109, a genome-scale metabolic model of Bordetella pertussis (strain ATCC 9797 / DSM 5571 / NCTC 10739 / 18323): 2 reactions and 5 genes.
The model assigns no subsystems; reactions are grouped by the KEGG pathway of their KEGG reaction, so a group may be only a fragment of its pathway. Arrows are two-way because the pipeline did not curate directions.

1. L-tyrosine:2-oxoglutarate aminotransferase, EC 2.6.1.1, 2.6.1.5, 2.6.1.57, 2.6.1.9
   2-oxoglutarate + L-tyrosine zwitterion <-> 3-(4-hydroxyphenyl)pyruvate + L-glutamate  (intracellular)
   Genes: BN118_1889 or BN118_1732 or BN118_3566 or BN118_1658 or BN118_3081

2. L-Tyrosine:oxygen oxidoreductase (deaminating), EC 1.4.3.2
   H(+) + H2O + dioxygen + L-tyrosine zwitterion <-> H(+) + NH4(+) + 3-(4-hydroxyphenyl)pyruvate + hydrogen peroxide  (intracellular)
   Genes: BN118_1658 or BN118_1732 or BN118_1889 or BN118_3081 or BN118_3566

Genes: BN118_1889, BN118_1732, BN118_3566, BN118_1658, BN118_3081

Subsystem: Isoquinoline alkaloid biosynthesis